Pseudoalteromonas haloplanktis TAC125 SEED model (ModelSEED/ProjectNotebooks): n-Phenylalkanoic acid degradation
Organism: Pseudoalteromonas translucida TAC125
7 reactions and 3 genes.

- Acetyl-CoA + Myristoyl-CoA ⇌ CoA + 3-Oxopalmitoyl-CoA in the cytosol. myristoyl-CoA:acetylCoA C-myristoyltransferase (EC 2.3.1.16), encoded by peg.1042 or peg.1320 or peg.21.
- Acetyl-CoA + Hexanoyl-CoA ⇌ CoA + 3-Oxooctanoyl-CoA in the cytosol. Hexanoyl-CoA:acetyl-CoA C-acyltransferase (EC 2.3.1.16), encoded by peg.1042 or peg.1320 or peg.21.
- Acetyl-CoA + Butyryl-CoA ⇌ CoA + 3-Oxohexanoyl-CoA in the cytosol. Acetyl-CoA:acetyl-CoA C-acetyltransferase (EC 2.3.1.9), encoded by peg.1042 or peg.1320 or peg.21.
- Acetyl-CoA + Decanoyl-CoA ⇌ CoA + 3-Oxododecanoyl-CoA in the cytosol. Decanoyl-CoA:acetyl-CoA C-acyltransferase (EC 2.3.1.16), encoded by peg.1042 or peg.1320 or peg.21.
- Acetyl-CoA + Lauroyl-CoA ⇌ CoA + 3-Oxotetradecanoyl-CoA in the cytosol. Lauroyl-CoA:acetyl-CoA C-acyltransferase (EC 2.3.1.16), encoded by peg.1042 or peg.1320 or peg.21.
- 2 Acetyl-CoA ⇌ CoA + Acetoacetyl-CoA in the cytosol. Acetyl-CoA:acetyl-CoA C-acetyltransferase (EC 2.3.1.9), encoded by peg.1042 or peg.1320 or peg.21.
- Acetyl-CoA + Octanoyl-CoA ⇌ CoA + 3-Oxodecanoyl-CoA in the cytosol. Octanoyl-CoA:acetyl-CoA C-acyltransferase (EC 2.3.1.16), encoded by peg.1042 or peg.1320 or peg.21.

Genes: peg.1042, peg.1320, peg.21